One subsystem of iFF708 (TelmaAfonso/DeYeast), a genome-scale metabolic model of Saccharomyces cerevisiae S288C: 4 reactions and 4 genes.

1. (DL)-glycerol-3-phosphatase 2, EC 3.1.3.-
   sn-glycerol 3-phosphate_C3H9O6P -> phosphate_H3O4P + glycerol_C3H8O3  (cytosol)
   Genes: GPP2

2. Chitin deacetylase 2, EC 3.5.1.41
   chitin -> acetate_C2H4O2 + chitosan  (cytosol)
   Genes: CDA2

3. Chitin deacetylase 1, EC 3.5.1.41
   chitin -> acetate_C2H4O2 + chitosan  (cytosol)
   Genes: CDA1

4. (DL)-glycerol-3-phosphatase 1, EC 3.1.3.-
   sn-glycerol 3-phosphate_C3H9O6P -> phosphate_H3O4P + glycerol_C3H8O3  (cytosol)
   Genes: GPP1

Subsystem: Aminosugars metabolism